Aminoacyl-tRNA biosynthesis in Streptococcus salivarius (strain JIM8777)
Subsystem of Path2Models BMID000000142064, a genome-scale metabolic model of Streptococcus salivarius (strain JIM8777). It holds 24 reactions and 25 genes.
The model assigns no subsystems; reactions are grouped by the KEGG pathway of their KEGG reaction, so a group may be only a fragment of its pathway. Arrows are two-way because the pipeline did not curate directions.

1. 10-Formyltetrahydrofolate:L-methionyl-tRNA N-formyltransferase (MNXR55425_i), EC 2.1.2.9
   (6S)-5,6,7,8-tetrahydrofolate + N-formylmethionyl-tRNA(fMet) <=> 10-formyltetrahydrofolate(2-) + Met-tRNA(Met)  (intracellular)
   Genes: fmt [SALIVA_1503]

2. L-Methionine:tRNAMet ligase (AMP-forming) (MNXR48613_i), EC 6.1.1.10
   H(+) + diphosphate(3-) + AMP + Met-tRNA(Met) <=> ATP + L-methionine zwitterion + tRNA(Met)  (intracellular)
   Genes: metG [SALIVA_0427]

3. L-Cysteine:tRNA(Cys) ligase (AMP-forming) (MNXR55176_i), EC 6.1.1.16
   H(+) + ATP + L-cysteine zwitterion + tRNA(Cys) <=> diphosphate(3-) + AMP + L-cysteinyl-tRNA(Cys)  (intracellular)
   Genes: cysS [SALIVA_0106]

4. L-Isoleucine:tRNA(Ile) ligase (AMP-forming) (MNXR48610_i), EC 6.1.1.5
   H(+) + diphosphate(3-) + AMP + L-isoleucyl-tRNA(Ile) <=> L-isoleucine zwitterion + ATP + tRNA(Ile)  (intracellular)
   Genes: ileS [SALIVA_0796]

5. L-Asparagine:tRNA(Asn) ligase (AMP-forming) (MNXR48605_i), EC 6.1.1.22
   H(+) + diphosphate(3-) + AMP + Asn-tRNA(Asn) <=> L-asparagine zwitterion + ATP + tRNA(Asn)  (intracellular)
   Genes: asnS [SALIVA_1224]

6. L-Histidine:tRNA(His) ligase (AMP-forming) (MNXR48609_i), EC 6.1.1.21
   H(+) + diphosphate(3-) + AMP + L-histidyl-tRNA(His) <=> L-histidine zwitterion + ATP + tRNA(His)  (intracellular)
   Genes: hisS [SALIVA_2018]

7. L-Phenylalanine:tRNA(Ala) ligase (AMP-forming) (MNXR48614_i), EC 6.1.1.20
   H(+) + diphosphate(3-) + AMP + L-phenylalanyl-tRNA(Phe) <=> ATP + tRNA(Phe) + L-phenylalanine  (intracellular)
   Genes: pheT [SALIVA_1285] or pheS [SALIVA_1287]

8. L-Arginine:tRNA(Arg) ligase (AMP-forming) (MNXR48603_i), EC 6.1.1.19
   2 H(+) + diphosphate(3-) + AMP + Arg-tRNA(Arg) <=> ATP + L-argininium(1+) + tRNA(Arg)  (intracellular)
   Genes: argS [SALIVA_0059]

9. glycine:tRNA(Gly) ligase (AMP-forming) (MNXR48608_i), EC 6.1.1.14
   H(+) + diphosphate(3-) + AMP + glycyl-tRNA(Gly) <=> glycine + ATP + tRNA(Gly)  (intracellular)
   Genes: glyQ [SALIVA_0490] or glyS [SALIVA_0491]

10. L-Aspartate:tRNA(Asp) ligase (AMP-forming) (MNXR55086_i), EC 6.1.1.12, 6.1.1.23
   ATP + L-aspartate(1-) + tRNA(Asp) <=> diphosphate(3-) + AMP + L-aspartyl-tRNA(Asn)  (intracellular)
   Genes: aspS [SALIVA_2016]

11. Asp-tRNA(Asn):L-glutamine amido-ligase (ADP-forming) (MNXR36000_i), EC 6.3.5.6
   H2O + ATP + L-glutamine zwitterion + L-aspartyl-tRNA(Asn) <=> 2 H(+) + ADP + L-glutamate + Asn-tRNA(Asn) + phosphate  (intracellular)
   Genes: gatB [SALIVA_1695] or gatA [SALIVA_1696] or gatC [SALIVA_1697]

12. Glu-tRNA(Gln):L-glutamine amido-ligase(ADP-forming) (MNXR59559_i), EC 6.3.5.7
   H2O + ATP + L-glutamine zwitterion + L-glutamyl-tRNA(Glu) <=> 2 H(+) + ADP + L-glutamate + Gln-tRNA(Gln) + phosphate  (intracellular)
   Genes: gatB [SALIVA_1695] or gatA [SALIVA_1696] or gatC [SALIVA_1697]

13. L-Glutamate:tRNA(Gln) ligase (AMP-forming) (MNXR59509_i), EC 6.1.1.24
   H(+) + ATP + tRNA(Gln) + L-glutamate <=> diphosphate(3-) + AMP + L-glutamyl-tRNA(Glu)  (intracellular)
   Genes: gltX [SALIVA_1888]

14. L-glutamate:tRNA(Glu) ligase (AMP-forming) (MNXR48752_i), EC 6.1.1.17, 6.1.1.24
   ATP + L-glutamate + tRNA(Glu) <=> diphosphate(3-) + AMP + L-glutamyl-tRNA(Glu)  (intracellular)
   Genes: gltX [SALIVA_1888]

15. L-Serine:tRNA(Ser) ligase (AMP-forming) (MNXR48615_i), EC 6.1.1.11
   H(+) + diphosphate(3-) + AMP + L-seryl-tRNA(Ser) <=> ATP + L-serine + tRNA(Ser)  (intracellular)
   Genes: serS [SALIVA_0301]

16. L-serine:tRNASec ligase (AMP-forming) (MNXR60695_i), EC 6.1.1.11
   H(+) + ATP + L-serine + tRNA(Sec) <=> diphosphate(3-) + AMP + L-seryl-tRNA(Sec)  (intracellular)
   Genes: serS [SALIVA_0301]

17. L-Valine:tRNAVal ligase (AMP-forming) (MNXR50045_i), EC 6.1.1.9
   H(+) + diphosphate(3-) + AMP + L-valyl-tRNA(Val) <=> L-valine zwitterion + ATP + tRNA(Val)  (intracellular)
   Genes: SALIVA_RS02270 [SALIVA_0459]

18. L-Alanine:tRNA(Ala) ligase (AMP-forming) (MNXR39686_i), EC 6.1.1.7
   H(+) + diphosphate(3-) + AMP + Ala-tRNA(Ala) <=> ATP + L-alanine zwitterion + tRNA(Ala)  (intracellular)
   Genes: alaS [SALIVA_0441]

19. L-Lysine:tRNALys ligase (AMP-forming) (MNXR55679_i), EC 6.1.1.6
   H(+) + ATP + L-lysinium(1+) + MNXM95609 <=> diphosphate(3-) + AMP + L-lysyl-tRNA(Lys)  (intracellular)
   Genes: lysS [SALIVA_0741]

20. L-Leucine:tRNA(Leu) ligase (AMP-forming) (MNXR48611_i), EC 6.1.1.4
   H(+) + diphosphate(3-) + AMP + Leu-tRNA(Leu) <=> L-leucine zwitterion + ATP + tRNA(Leu)  (intracellular)
   Genes: leuS [SALIVA_0214]

21. L-Threonine:tRNA(Thr) ligase (AMP-forming) (MNXR48616_i), EC 6.1.1.3
   H(+) + diphosphate(3-) + AMP + L-threonyl-tRNA(Thr) <=> L-threonine zwitterion + ATP + tRNA(Thr)  (intracellular)
   Genes: thrS [SALIVA_0580]

22. L-Tryptophan -tRNA(Trp) ligase (AMP-forming) (MNXR48617_i), EC 6.1.1.2
   H(+) + diphosphate(3-) + AMP + L-tryptophyl-tRNA(Trp) <=> ATP + tRNA(Trp) + L-tryptophan zwitterion  (intracellular)
   Genes: trpS [SALIVA_2076]

23. L-Tyrosine:tRNA(Tyr) ligase (AMP-forming) (MNXR39679_i), EC 6.1.1.1
   H(+) + diphosphate(3-) + AMP + L-tyrosyl-tRNA(Tyr) <=> ATP + L-tyrosine zwitterion + tRNA(Tyr)  (intracellular)
   Genes: tyrS [SALIVA_1938]

24. L-proline:tRNA(Pro) ligase (AMP-forming) (MNXR39691_i), EC 6.1.1.15
   H(+) + diphosphate(3-) + AMP + L-prolyl-tRNA(Pro) <=> L-proline + ATP + tRNA(Pro)  (intracellular)
   Genes: SALIVA_RS01035 [SALIVA_0199]

Genes: fmt, ileS, asnS, hisS, pheT, pheS, argS, cysS, glyQ, glyS, aspS, serS, metG, SALIVA_RS02270, alaS, lysS, leuS, thrS, trpS, tyrS, SALIVA_RS01035, gatB, gatA, gatC, gltX